One subsystem of AGORA2 Escherichia coli 2731150, a genome-scale metabolic model of Escherichia coli 2731150, version 2.01: 5 reactions and 8 genes.

1. Propanoate:CoA ligase (AMP-forming) irreversible
   ATP + H+ + Propionate → Propinol adenylate + Diphosphate  (cytosol)
   Genes: EC2731150_RS24970 or WP_000078239.1

2. Propinol Adenylate:Coa Ligase (AMP-Forming) Ec:6.2.1.17 Ec:6.2.1.1
   Propinol adenylate + CoA ⇌ AMP + H+ + Propanoyl-CoA  (cytosol)
   Genes: EC2731150_RS24970 or WP_000078239.1

3. ATP:(R)-Glycerate 3-Phosphotransferase Ec:2.7.1.31
   ATP + D-glycerate → 3-Phospho-D-glycerate + ADP + H+  (cytosol)
   Genes: (EC2731150_RS04700 or WP_000706355.1) or (EC2731150_RS15735 or WP_000789751.1 or EC2731150_RS11340)

4. Isocitrate:NADP+ Oxidoreductase (Decarboxylating) Ec:1.1.1.42
   Isocitrate + NADP+ ⇌ oxalatosuccinate(3-) + H+ + NADPH  (cytosol)
   Genes: EC2731150_RS08625

5. Oxalosuccinate:NADP+ Oxidoreductase (Decarboxylating) Ec:1.1.1.42
   oxalatosuccinate(3-) + H+ → 2-Oxoglutarate + CO2  (cytosol)
   Genes: EC2731150_RS08625

Subsystem: Unassigned